A KEGG organism pathway
Organism: Yersinia pestis Z176003 (Prokaryotes > Bacteria > Enterobacteria > Yersinia)
Projected from a reference pathway through KEGG orthologs, so not all of it need apply to this organism.

Reaction sequence 1 (genes listed for only part of it):
(1) Palmitoyl-CoA => trans-Hexadec-2-enoyl-CoA. Palmitoyl-CoA + FAD <=> trans-Hexadec-2-enoyl-CoA + FADH2 (R01279, EC 1.3.99.-). Catalysed by acyl-CoA dehydrogenase: fadE (YPZ3_2850).
(2) trans-Hexadec-2-enoyl-CoA <=> (S)-3-Hydroxyhexadecanoyl-CoA. (S)-3-Hydroxyhexadecanoyl-CoA <=> trans-Hexadec-2-enoyl-CoA + H2O (R04738, EC 4.2.1.17). Catalysed by 3-hydroxyacyl-CoA dehydrogenase / enoyl-CoA hydratase / 3-hydroxybutyryl-CoA epimerase: faoA (YPZ3_2556); 3-hydroxyacyl-CoA dehydrogenase / enoyl-CoA hydratase / 3-hydroxybutyryl-CoA epimerase / enoyl-CoA isomerase: fadB (YPZ3_3324).
(3) (S)-3-Hydroxyhexadecanoyl-CoA <=> 3-Oxopalmitoyl-CoA. (S)-3-Hydroxyhexadecanoyl-CoA + NAD+ <=> 3-Oxopalmitoyl-CoA + NADH + H+ (R04737, EC 1.1.1.35). Catalysed by 3-hydroxyacyl-CoA dehydrogenase / enoyl-CoA hydratase / 3-hydroxybutyryl-CoA epimerase: faoA; 3-hydroxyacyl-CoA dehydrogenase / enoyl-CoA hydratase / 3-hydroxybutyryl-CoA epimerase / enoyl-CoA isomerase: fadB.
(4) 3-Oxopalmitoyl-CoA <=> Tetradecanoyl-CoA + Acetyl-CoA. Tetradecanoyl-CoA + Acetyl-CoA <=> CoA + 3-Oxopalmitoyl-CoA (R03991, EC 2.3.1.16). Catalysed by acetyl-CoA acyltransferase: YPZ3_2557, fadA (YPZ3_3325).
(5) Tetradecanoyl-CoA => trans-Tetradec-2-enoyl-CoA. Tetradecanoyl-CoA + FAD <=> trans-Tetradec-2-enoyl-CoA + FADH2 (R03990, EC 1.3.99.-). Catalysed by acyl-CoA dehydrogenase: fadE.
(6) trans-Tetradec-2-enoyl-CoA <=> (S)-3-Hydroxytetradecanoyl-CoA. (S)-3-Hydroxytetradecanoyl-CoA <=> trans-Tetradec-2-enoyl-CoA + H2O (R04740, EC 4.2.1.17). Catalysed by 3-hydroxyacyl-CoA dehydrogenase / enoyl-CoA hydratase / 3-hydroxybutyryl-CoA epimerase: faoA; 3-hydroxyacyl-CoA dehydrogenase / enoyl-CoA hydratase / 3-hydroxybutyryl-CoA epimerase / enoyl-CoA isomerase: fadB.
(7) (S)-3-Hydroxytetradecanoyl-CoA <=> 3-Oxotetradecanoyl-CoA. (S)-3-Hydroxytetradecanoyl-CoA + NAD+ <=> 3-Oxotetradecanoyl-CoA + NADH (R04739, EC 1.1.1.35). Catalysed by 3-hydroxyacyl-CoA dehydrogenase / enoyl-CoA hydratase / 3-hydroxybutyryl-CoA epimerase: faoA; 3-hydroxyacyl-CoA dehydrogenase / enoyl-CoA hydratase / 3-hydroxybutyryl-CoA epimerase / enoyl-CoA isomerase: fadB.
(8) 3-Oxotetradecanoyl-CoA <=> Lauroyl-CoA + Acetyl-CoA. Lauroyl-CoA + Acetyl-CoA <=> CoA + 3-Oxotetradecanoyl-CoA (R03858, EC 2.3.1.16). Catalysed by acetyl-CoA acyltransferase: YPZ3_2557, fadA.
(9) Lauroyl-CoA => 2-trans-Dodecenoyl-CoA. Lauroyl-CoA + FAD <=> 2-trans-Dodecenoyl-CoA + FADH2 (R03857, EC 1.3.99.-). Catalysed by acyl-CoA dehydrogenase: fadE.
(10) 2-trans-Dodecenoyl-CoA <=> (S)-3-Hydroxydodecanoyl-CoA. (S)-3-Hydroxydodecanoyl-CoA <=> 2-trans-Dodecenoyl-CoA + H2O (R04170, EC 4.2.1.17). Catalysed by 3-hydroxyacyl-CoA dehydrogenase / enoyl-CoA hydratase / 3-hydroxybutyryl-CoA epimerase: faoA; 3-hydroxyacyl-CoA dehydrogenase / enoyl-CoA hydratase / 3-hydroxybutyryl-CoA epimerase / enoyl-CoA isomerase: fadB.
(11) (S)-3-Hydroxydodecanoyl-CoA <=> 3-Oxododecanoyl-CoA. (S)-3-Hydroxydodecanoyl-CoA + NAD+ <=> 3-Oxododecanoyl-CoA + NADH + H+ (R04741, EC 1.1.1.35). Catalysed by 3-hydroxyacyl-CoA dehydrogenase / enoyl-CoA hydratase / 3-hydroxybutyryl-CoA epimerase: faoA; 3-hydroxyacyl-CoA dehydrogenase / enoyl-CoA hydratase / 3-hydroxybutyryl-CoA epimerase / enoyl-CoA isomerase: fadB.
(12) 3-Oxododecanoyl-CoA <=> Decanoyl-CoA + Acetyl-CoA. Decanoyl-CoA + Acetyl-CoA <=> CoA + 3-Oxododecanoyl-CoA (R04742, EC 2.3.1.16). Catalysed by acetyl-CoA acyltransferase: YPZ3_2557, fadA.
(13) Decanoyl-CoA => trans-Dec-2-enoyl-CoA. Decanoyl-CoA + FAD <=> trans-Dec-2-enoyl-CoA + FADH2 (R04754, EC 1.3.99.-). Catalysed by acyl-CoA dehydrogenase: fadE.
(14) trans-Dec-2-enoyl-CoA <=> (S)-Hydroxydecanoyl-CoA. (S)-Hydroxydecanoyl-CoA <=> trans-Dec-2-enoyl-CoA + H2O (R04744, EC 4.2.1.17). Catalysed by 3-hydroxyacyl-CoA dehydrogenase / enoyl-CoA hydratase / 3-hydroxybutyryl-CoA epimerase: faoA; 3-hydroxyacyl-CoA dehydrogenase / enoyl-CoA hydratase / 3-hydroxybutyryl-CoA epimerase / enoyl-CoA isomerase: fadB.
(15) (S)-Hydroxydecanoyl-CoA <=> 3-Oxodecanoyl-CoA. Reaction R04743. No gene is listed for this step.
(16) 3-Oxodecanoyl-CoA <=> Octanoyl-CoA + Acetyl-CoA. Octanoyl-CoA + Acetyl-CoA <=> CoA + 3-Oxodecanoyl-CoA (R03778, EC 2.3.1.16). Catalysed by acetyl-CoA acyltransferase: YPZ3_2557, fadA.
(17) Octanoyl-CoA => trans-Oct-2-enoyl-CoA. Octanoyl-CoA + FAD <=> trans-Oct-2-enoyl-CoA + FADH2 (R03777, EC 1.3.99.-). Catalysed by acyl-CoA dehydrogenase: fadE.
(18) trans-Oct-2-enoyl-CoA <=> (S)-3-Hydroxyoctanoyl-CoA. (S)-3-Hydroxyoctanoyl-CoA <=> trans-Oct-2-enoyl-CoA + H2O (R04746, EC 4.2.1.17). Catalysed by 3-hydroxyacyl-CoA dehydrogenase / enoyl-CoA hydratase / 3-hydroxybutyryl-CoA epimerase: faoA; 3-hydroxyacyl-CoA dehydrogenase / enoyl-CoA hydratase / 3-hydroxybutyryl-CoA epimerase / enoyl-CoA isomerase: fadB.
(19) (S)-3-Hydroxyoctanoyl-CoA <=> 3-Oxooctanoyl-CoA. (S)-3-Hydroxyoctanoyl-CoA + NAD+ <=> 3-Oxooctanoyl-CoA + NADH + H+ (R04745, EC 1.1.1.35). Catalysed by 3-hydroxyacyl-CoA dehydrogenase / enoyl-CoA hydratase / 3-hydroxybutyryl-CoA epimerase: faoA; 3-hydroxyacyl-CoA dehydrogenase / enoyl-CoA hydratase / 3-hydroxybutyryl-CoA epimerase / enoyl-CoA isomerase: fadB.
(20) 3-Oxooctanoyl-CoA <=> Hexanoyl-CoA + Acetyl-CoA. Hexanoyl-CoA + Acetyl-CoA <=> CoA + 3-Oxooctanoyl-CoA (R04747, EC 2.3.1.16). Catalysed by acetyl-CoA acyltransferase: YPZ3_2557, fadA.
(21) Hexanoyl-CoA => trans-Hex-2-enoyl-CoA. Hexanoyl-CoA + FAD <=> trans-Hex-2-enoyl-CoA + FADH2 (R04751, EC 1.3.99.-). Catalysed by acyl-CoA dehydrogenase: fadE.
(22) trans-Hex-2-enoyl-CoA <=> (S)-Hydroxyhexanoyl-CoA. (S)-Hydroxyhexanoyl-CoA <=> trans-Hex-2-enoyl-CoA + H2O (R04749, EC 4.2.1.17). Catalysed by 3-hydroxyacyl-CoA dehydrogenase / enoyl-CoA hydratase / 3-hydroxybutyryl-CoA epimerase: faoA; 3-hydroxyacyl-CoA dehydrogenase / enoyl-CoA hydratase / 3-hydroxybutyryl-CoA epimerase / enoyl-CoA isomerase: fadB.
(23) (S)-Hydroxyhexanoyl-CoA <=> 3-Oxohexanoyl-CoA. (S)-Hydroxyhexanoyl-CoA + NAD+ <=> 3-Oxohexanoyl-CoA + NADH + H+ (R04748, EC 1.1.1.35). Catalysed by 3-hydroxyacyl-CoA dehydrogenase / enoyl-CoA hydratase / 3-hydroxybutyryl-CoA epimerase: faoA; 3-hydroxyacyl-CoA dehydrogenase / enoyl-CoA hydratase / 3-hydroxybutyryl-CoA epimerase / enoyl-CoA isomerase: fadB.
(24) 3-Oxohexanoyl-CoA <=> Butanoyl-CoA + Acetyl-CoA. Acetyl-CoA + Butanoyl-CoA <=> CoA + 3-Oxohexanoyl-CoA (R01177, EC 2.3.1.16). Catalysed by acetyl-CoA acyltransferase: YPZ3_2557, fadA.
(25) Butanoyl-CoA => Crotonoyl-CoA. Butanoyl-CoA + FAD <=> FADH2 + Crotonoyl-CoA (R01175, EC 1.3.99.-). Catalysed by acyl-CoA dehydrogenase: fadE.
(26) Crotonoyl-CoA <=> (S)-3-Hydroxybutanoyl-CoA. (S)-3-Hydroxybutanoyl-CoA <=> Crotonoyl-CoA + H2O (R03026, EC 4.2.1.17). Catalysed by 3-hydroxyacyl-CoA dehydrogenase / enoyl-CoA hydratase / 3-hydroxybutyryl-CoA epimerase: faoA; 3-hydroxyacyl-CoA dehydrogenase / enoyl-CoA hydratase / 3-hydroxybutyryl-CoA epimerase / enoyl-CoA isomerase: fadB.
(27) (S)-3-Hydroxybutanoyl-CoA <=> Acetoacetyl-CoA. (S)-3-Hydroxybutanoyl-CoA + NAD+ <=> Acetoacetyl-CoA + NADH + H+ (R01975, EC 1.1.1.35). Catalysed by 3-hydroxyacyl-CoA dehydrogenase / enoyl-CoA hydratase / 3-hydroxybutyryl-CoA epimerase: faoA; 3-hydroxyacyl-CoA dehydrogenase / enoyl-CoA hydratase / 3-hydroxybutyryl-CoA epimerase / enoyl-CoA isomerase: fadB.
(28) Acetoacetyl-CoA <=> Acetyl-CoA. 2 Acetyl-CoA <=> CoA + Acetoacetyl-CoA (R00238, EC 2.3.1.16). Catalysed by acetyl-CoA acyltransferase: YPZ3_2557, fadA.

Further reactions:
* Hexadecanoic acid <=> Palmitoyl-CoA. ATP + Hexadecanoic acid + CoA <=> AMP + Palmitoyl-CoA + Diphosphate (R01280, EC 6.2.1.3). Catalysed by long-chain-fatty-acid---CoA ligase: YPZ3_0518, fadD (YPZ3_1750).
* (S)-3-Hydroxybutanoyl-CoA <=> (R)-3-Hydroxybutanoyl-CoA (R03276, EC 5.1.2.3). Catalysed by 3-hydroxyacyl-CoA dehydrogenase / enoyl-CoA hydratase / 3-hydroxybutyryl-CoA epimerase: faoA; 3-hydroxyacyl-CoA dehydrogenase / enoyl-CoA hydratase / 3-hydroxybutyryl-CoA epimerase / enoyl-CoA isomerase: fadB.
* Acyl-carrier protein + Long-chain fatty acid <=> Long-chain acyl-[acyl-carrier protein]. ATP + Long-chain fatty acid + Acyl-carrier protein <=> AMP + Diphosphate + Long-chain acyl-[acyl-carrier protein] (R01406, EC 6.2.1.20). Catalysed by acyl-[acyl-carrier-protein]-phospholipid O-acyltransferase / long-chain-fatty-acid--[acyl-carrier-protein] ligase: aas (YPZ3_0912).
* cis,cis-3,6-Dodecadienoyl-CoA <=> trans,cis-Lauro-2,6-dienoyl-CoA (R04756, EC 5.3.3.8). Catalysed by 3-hydroxyacyl-CoA dehydrogenase / enoyl-CoA hydratase / 3-hydroxybutyryl-CoA epimerase / enoyl-CoA isomerase: fadB.
* Primary alcohol <=> Aldehyde. Primary alcohol + NAD+ <=> Aldehyde + NADH + H+ (R00623, EC 1.1.1.1). Catalysed by S-(hydroxymethyl)glutathione dehydrogenase / alcohol dehydrogenase: adhC (YPZ3_1369); acetaldehyde dehydrogenase / alcohol dehydrogenase: adhE (YPZ3_1666); alcohol dehydrogenase: YPZ3_0282.

The pathway described above: Fatty acid degradation - Yersinia pestis Z176003
KEGG pathway ypz00071
Class: Metabolism > Lipid metabolism

Modules complete in this genome:
* beta-Oxidation, acyl-CoA synthesis (M00086)
* beta-Oxidation (M00087)
